Steroid degradation in Corynebacterium aurimucosum (strain ATCC 700975 / DSM 44827 / CN-1)
Subsystem of Path2Models BMID000000141198, a genome-scale metabolic model of Corynebacterium aurimucosum (strain ATCC 700975 / DSM 44827 / CN-1). It holds 6 reactions.
The model assigns no subsystems; reactions are grouped by the KEGG pathway of their KEGG reaction, so a group may be only a fragment of its pathway. Arrows are two-way because the pipeline did not curate directions.

1. 4,5:9,10-diseco-3-hydroxy-5,9,17-trioxoandrosta-1(10),2-diene-4-oate hydrolase ( (2Z,4Z)-2-hydroxyhexa-2,4-dienoate-forming), EC 3.7.1.17
   H2O + 3-Hydroxy-5,9,17-trioxo-4,5:9,10-disecoandrosta-1(10),2-dien-4-oate <=> H(+) + 2-Hydroxy-cis-hex-2,4-dienoate + 9,17-dioxo-1,2,3,4,10,19-hexanorandrostan-5-oate  (intracellular)
   KEGG R09883

2. 3,4-Dihydroxy-9,10-secoandrosta-1,3,5(10)-triene-9,17-dione:oxygen 4,5-oxidoreductase (decyclizing), EC 1.13.11.25
   H(+) + 3-Hydroxy-5,9,17-trioxo-4,5:9,10-disecoandrosta-1(10),2-dien-4-oate <=> 3,4-dihydroxy-9,10-secoandrosta-1,3,5(10)-triene-9,17-dione + dioxygen  (intracellular)
   KEGG R04597

3. 3-hydroxy-9,10-secoandrosta-1,3,5(10)-triene-9,17-dione,FMNH2:oxygen oxidoreductase, EC 1.14.14.12
   H(+) + H2O + 3,4-dihydroxy-9,10-secoandrosta-1,3,5(10)-triene-9,17-dione + flavin mononucleotide <=> FMNH2 + dioxygen + 3-hydroxy-9,10-secoandrosta-1,3,5(10)-triene-9,17-dione  (intracellular)
   KEGG R09819

4. R09885
   3-hydroxy-9,10-secoandrosta-1,3,5(10)-triene-9,17-dione <=> 9alpha-hydroxyandrosta-1,4-diene-3,17-dione  (intracellular)
   KEGG R09885

5. androsta-1,4-diene-3,17-dione,NADH:oxygen oxidoreductase (9alpha-hydroxylating), EC 1.14.13.142
   H2O + 9alpha-hydroxyandrosta-1,4-diene-3,17-dione + NAD(+) <=> H(+) + NADH(2-) + androsta-1,4-diene-3,17-dione + dioxygen  (intracellular)
   KEGG R09860

6. androstenedione:acceptor Delta1-oxidoreductase, EC 1.3.99.4
   androstenedione + an oxidized electron acceptor <=> AH2 + androsta-1,4-diene-3,17-dione  (intracellular)
   KEGG R09884